AGORA2 Escherichia coli 0 1304: Propanoate metabolism
Organism: Escherichia coli 0 1304
18 reactions and 32 genes.

1. 2-Hydroxybutyrate:NAD+ Oxidoreductase (2HBO), EC 1.1.1.27
   2-Hydroxybutyrate + Nicotinamide adenine dinucleotide ⇌ 2-Oxobutanoate + proton + Nicotinamide adenine dinucleotide - reduced  (cytosol)
   Genes: BD88_RS03990
   Rhea 36374; KEGG R01000; MetaNetX MNXR94796

2. 2-Oxobutanoate formate lyase (OBTFL), EC 2.3.1.54
   2-Oxobutanoate + Coenzyme A → Formate + Propanoyl-CoA  (cytosol)
   Genes: (BD88_RS02025 or BD88_RS06430) or BD88_RS06430
   MetaNetX MNXR3938

3. 2-Methylcitrate Synthase (MCITS), EC 2.3.3.5
   Water + Oxaloacetate + Propanoyl-CoA → 2-methylcitrate(3-) + Coenzyme A + proton  (cytosol)
   Genes: (BD88_RS23080 or WP_001285914.1) or BD88_RS01745
   Rhea 23783; KEGG R00931; MetaNetX MNXR101417

4. 2-methylcitrate dehydratase (MCITD), EC 4.2.1.79
   2-methylcitrate(3-) → (Z)-but-2-ene-1,2,3-tricarboxylate + Water  (cytosol)
   Genes: BD88_RS23075 or WP_001275870.1
   MetaNetX MNXR33677

5. 2-methylisocitrate dehydratase (MICITD), EC 4.2.1.99
   (Z)-but-2-ene-1,2,3-tricarboxylate + Water → (2S,3R)-3-hydroxybutane-1,2,3-tricarboxylate  (cytosol)

6. methylisocitrate lyase (MCITL2), EC 4.1.3.30
   (2S,3R)-3-hydroxybutane-1,2,3-tricarboxylate ⇌ Pyruvate + Succinate  (cytosol)
   Genes: WP_000052201.1 or BD88_RS23085
   MetaNetX MNXR3442

7. Malonyl CoA pyruvate carboxytransferase (MALCOAPYRCT)
   Malonyl-CoA + Pyruvate ⇌ Acetyl-CoA + Oxaloacetate  (cytosol)
   Genes: BD88_RS00550
   MetaNetX MNXR14578

8. S 2 Methyl 3 oxopropanoyl CoA pyruvate carboxyltransferase (PYRCT)
   (S)-methylmalonyl-CoA(5-) + Pyruvate ⇌ Oxaloacetate + Propanoyl-CoA  (cytosol)
   Genes: BD88_RS00550
   MetaNetX MNXR84576

9. Propanoyl-CoA:acetyl-CoA C-acyltransferase (PPCOACAT)
   choloyl-CoA(4-) + Propanoyl-CoA ⇌ 3alpha,7alpha,12alpha-trihydroxy-24-oxo-5beta-cholestan-26-oyl-CoA(4-) + Coenzyme A  (cytosol)
   Genes: WP_001301800.1 or BD88_RS23035

10. Phosphate acetyltransferase (PTA2), EC 2.3.1.8
   hydrogenphosphate + Propanoyl-CoA → Coenzyme A + Propanoyl phosphate  (cytosol)
   Genes: WP_000086716.1 or WP_000582946.1 or BD88_RS10355
   MetaNetX MNXR4501

11. Propionate kinase (PPAKr), EC 2.7.2.1
   ADP + Propanoyl phosphate ⇌ ATP + Propionate  (cytosol)
   Genes: (WP_000095707.1 or BD88_RS06425 or BD88_RS10360) or (WP_001301837.1 or BD88_RS06425) or (WP_001301837.1 or BD88_RS06425)
   MetaNetX MNXR4375

12. Acetate Coenzyme A Ligase (ADP-Forming) (ACCOAL), EC 6.2.1.13
   ATP + Coenzyme A + Propionate → ADP + hydrogenphosphate + Propanoyl-CoA  (cytosol)
   Genes: (WP_000010271.1 or BD88_RS23070) and (BD88_RS01430 or WP_000078217.1)
   MetaNetX MNXR95221

13. Acetyl Coenzyme A Synthase (Propionate) (ACS2), EC 6.2.1.17
   ATP + Coenzyme A + Propionate → AMP + Propanoyl-CoA + Diphosphate  (cytosol)
   Genes: BD88_RS23070 or WP_000010271.1
   MetaNetX MNXR95222

14. 3-Hydroxypropionate Dehydrogenase (3HPPD), EC 1.1.1.59
   3-hydroxypropionate + Nicotinamide adenine dinucleotide ⇌ proton + 3-oxopropanoate + Nicotinamide adenine dinucleotide - reduced  (cytosol)
   Genes: BD88_RS15030
   MetaNetX MNXR161

15. 3-Oxopropanoate:NADP+ oxidoreductase (decarboxylating, CoA-acetylating) (MMSAD5)
   Coenzyme A + 3-oxopropanoate + Nicotinamide adenine dinucleotide phosphate ⇌ proton + Malonyl-CoA + Nicotinamide adenine dinucleotide phosphate - reduced  (cytosol)
   Genes: BD88_RS05020 or WP_000799956.1
   MetaNetX MNXR8994

16. Acetoacetyl Coenzyme A:Acetate Coa-Transferase (AACOAT), EC 6.2.1.16
   Acetoacetate + ATP + Coenzyme A → Acetoacetyl-CoA + AMP + Diphosphate  (cytosol)
   Genes: unknown gene and (WP_000954308.1 or BD88_RS13420)
   Rhea 16120; KEGG R01357; MetaNetX MNXR95136

17. ATP:branched-chain-fatty-acid 1-phosphotransferase (BFAPT)
   ATP + proton + Isobutyrate, 2-Methylpropanoate ⇌ 2-Methylpropanoyl phosphate + ADP  (cytosol)
   Genes: WP_001290322.1

18. Methylmalonyl-CoA mutase (MMM2r), EC 5.4.99.2
   Succinyl-CoA ⇌ (R)-methylmalonyl-CoA(5-)  (cytosol)
   Genes: WP_000064252.1 or BD88_RS07410
   MetaNetX MNXR3604

Genes: BD88_RS03990, BD88_RS15030, WP_000954308.1, BD88_RS13420, WP_000010271.1, BD88_RS23070, BD88_RS01430, WP_000078217.1, WP_001290322.1, BD88_RS00550, BD88_RS23075, WP_001275870.1, WP_000052201.1, BD88_RS23085, BD88_RS23080, WP_001285914.1, BD88_RS01745, WP_000064252.1, BD88_RS07410, BD88_RS05020, WP_000799956.1, BD88_RS02025, BD88_RS06430, WP_000095707.1, BD88_RS06425, BD88_RS10360, WP_001301837.1, WP_001301800.1, BD88_RS23035, WP_000086716.1, WP_000582946.1, BD88_RS10355